Fatty acid synthesis in Escherichia coli O104 H4 str LB226692 (part 1 of 2)
Subsystem of AGORA2 Escherichia coli O104 H4 str LB226692, a genome-scale metabolic model of Escherichia coli O104 H4 str LB226692, version 2.01. It holds 127 reactions and 8 genes.

1. 10-methyl-trans-undec-2-enoyl-ACPNAD+ oxidoreductase (A-specific) (EAR10M11x), EC 1.3.1.9
   10-methyl-trans-undec-2-enoyl-ACP + proton + Nicotinamide adenine dinucleotide - reduced -> 10-methyl-undecanoyl-ACP + Nicotinamide adenine dinucleotide  (cytosol)
   Genes: Escherichia_coli_O104_H4_str_LB226692__.RAST.CDS.4326

2. 10-methyl-undecanoyl-ACPmalonyl-[acyl-carrier-protein] C-acyltransferase (decarboxylating) (3OAS10M11), EC 2.3.1.41
   10-methyl-undecanoyl-ACP + proton + Malonyl-[acyl-carrier protein] -> 12-methyl-3-oxo-tridecanoyl-ACP + acyl carrier protein + Carbon dioxide  (cytosol)
   Genes: Escherichia_coli_O104_H4_str_LB226692__.RAST.CDS.4577 and Escherichia_coli_O104_H4_str_LB226692__.RAST.CDS.4581

3. 12-methyl-3-oxo-tridecanoyl-ACPNADP+ oxidoreductase (3OAR12M13), EC 1.1.1.100
   12-methyl-3-oxo-tridecanoyl-ACP + proton + Nicotinamide adenine dinucleotide phosphate - reduced <-> 12-methyl-3-hydroxy-tridecanoyl-ACP + Nicotinamide adenine dinucleotide phosphate  (cytosol)
   Genes: Escherichia_coli_O104_H4_str_LB226692__.RAST.CDS.4579

4. Fatty-acyl-ACP synthase (n-C14:0ACP), reversed (FAS140ACPrev)
   acyl carrier protein + Carbon dioxide + Water + Myristoyl-ACP (n-C14:0ACP) + 2 Nicotinamide adenine dinucleotide phosphate -> Dodecanoyl-ACP (n-C12:0ACP) + 3 proton + Malonyl-[acyl-carrier protein] + 2 Nicotinamide adenine dinucleotide phosphate - reduced  (cytosol)

5. 3-oxoacyl-[acyl-carrier-protein] synthase (n-C14:0) (3OAS140), EC 2.3.1.41
   Dodecanoyl-ACP (n-C12:0ACP) + proton + Malonyl-[acyl-carrier protein] -> 3-Oxotetradecanoyl-[acyl-carrier protein] + acyl carrier protein + Carbon dioxide  (cytosol)
   Genes: (Escherichia_coli_O104_H4_str_LB226692__.RAST.CDS.4577 and Escherichia_coli_O104_H4_str_LB226692__.RAST.CDS.4581) or Escherichia_coli_O104_H4_str_LB226692__.RAST.CDS.3090

6. 3-oxoacyl-[acyl-carrier-protein] reductase (n-C14:0) (3OAR140), EC 1.1.1.100
   3-Oxotetradecanoyl-[acyl-carrier protein] + proton + Nicotinamide adenine dinucleotide phosphate - reduced <-> (R)-3-Hydroxytetradecanoyl-[acyl-carrier protein] + Nicotinamide adenine dinucleotide phosphate  (cytosol)
   Genes: Escherichia_coli_O104_H4_str_LB226692__.RAST.CDS.4579

7. 3-hydroxyacyl-[acyl-carrier-protein] dehydratase (n-C14:0) (3HAD140), EC 4.2.1.59
   (R)-3-Hydroxytetradecanoyl-[acyl-carrier protein] -> Water + trans-Tetradec-2-enoyl-[acyl-carrier protein]  (cytosol)

8. enoyl-[acyl-carrier-protein] reductase (NADH) (n-C14:0) (EAR140x), EC 1.3.1.9
   proton + Nicotinamide adenine dinucleotide - reduced + trans-Tetradec-2-enoyl-[acyl-carrier protein] -> Myristoyl-ACP (n-C14:0ACP) + Nicotinamide adenine dinucleotide  (cytosol)
   Genes: Escherichia_coli_O104_H4_str_LB226692__.RAST.CDS.4326

9. 3-oxoacyl-[acyl-carrier-protein] synthase (n-C16:0) (3OAS160), EC 2.3.1.41
   proton + Malonyl-[acyl-carrier protein] + Myristoyl-ACP (n-C14:0ACP) -> 3-Oxohexadecanoyl-[acyl-carrier protein] + acyl carrier protein + Carbon dioxide  (cytosol)
   Genes: (Escherichia_coli_O104_H4_str_LB226692__.RAST.CDS.4581 and Escherichia_coli_O104_H4_str_LB226692__.RAST.CDS.4577) or Escherichia_coli_O104_H4_str_LB226692__.RAST.CDS.3090

10. 3-oxoacyl-[acyl-carrier-protein] reductase (n-C16:0) (3OAR160), EC 1.1.1.100
   3-Oxohexadecanoyl-[acyl-carrier protein] + proton + Nicotinamide adenine dinucleotide phosphate - reduced <-> R-3-hydroxypalmitoyl-[acyl-carrier protein] + Nicotinamide adenine dinucleotide phosphate  (cytosol)
   Genes: Escherichia_coli_O104_H4_str_LB226692__.RAST.CDS.4579

11. 3-hydroxyacyl-[acyl-carrier-protein] dehydratase (n-C16:0) (3HAD160), EC 4.2.1.59
   R-3-hydroxypalmitoyl-[acyl-carrier protein] -> Water + trans-Hexadec-2-enoyl-[acyl-carrier protein]  (cytosol)

12. enoyl-[acyl-carrier-protein] reductase (NADH) (n-C16:0) (EAR160x), EC 1.3.1.9
   proton + Nicotinamide adenine dinucleotide - reduced + trans-Hexadec-2-enoyl-[acyl-carrier protein] -> Nicotinamide adenine dinucleotide + Palmitoyl-ACP (n-C16:0ACP)  (cytosol)
   Genes: Escherichia_coli_O104_H4_str_LB226692__.RAST.CDS.4326

13. 3-oxoacyl-[acyl-carrier-protein] synthase (n-C18:0) (3OAS180), EC 2.3.1.41
   proton + Malonyl-[acyl-carrier protein] + Palmitoyl-ACP (n-C16:0ACP) -> 3-Oxooctadecanoyl-[acyl-carrier protein] + acyl carrier protein + Carbon dioxide  (cytosol)
   Genes: Escherichia_coli_O104_H4_str_LB226692__.RAST.CDS.4581 and Escherichia_coli_O104_H4_str_LB226692__.RAST.CDS.4577

14. 3-oxoacyl-[acyl-carrier-protein] reductase (n-C18:0) (3OAR180), EC 1.1.1.100
   3-Oxooctadecanoyl-[acyl-carrier protein] + proton + Nicotinamide adenine dinucleotide phosphate - reduced <-> (R)-3-Hydroxyoctadecanoyl-[acyl-carrier protein] + Nicotinamide adenine dinucleotide phosphate  (cytosol)
   Genes: Escherichia_coli_O104_H4_str_LB226692__.RAST.CDS.4579

15. 3-hydroxyacyl-[acyl-carrier-protein] dehydratase (n-C18:0) (3HAD180), EC 4.2.1.59
   (R)-3-Hydroxyoctadecanoyl-[acyl-carrier protein] -> Water + trans-octadec-2-enoyl-[acyl-carrier protein]  (cytosol)

16. enoyl-[acyl-carrier-protein] reductase (NADH) (n-C18:0) (EAR180x), EC 1.3.1.9
   proton + Nicotinamide adenine dinucleotide - reduced + trans-octadec-2-enoyl-[acyl-carrier protein] -> Nicotinamide adenine dinucleotide + Octadecanoyl-ACP (n-C18:0ACP)  (cytosol)
   Genes: Escherichia_coli_O104_H4_str_LB226692__.RAST.CDS.4326

17. 3-oxoacyl-[acyl-carrier-protein] synthase (n-C10:0) (3OAS100), EC 2.3.1.41
   proton + Malonyl-[acyl-carrier protein] + Octanoyl-ACP (n-C8:0ACP) -> 3-Oxodecanoyl-[acyl-carrier protein] + acyl carrier protein + Carbon dioxide  (cytosol)
   Genes: (Escherichia_coli_O104_H4_str_LB226692__.RAST.CDS.4577 and Escherichia_coli_O104_H4_str_LB226692__.RAST.CDS.4581) or Escherichia_coli_O104_H4_str_LB226692__.RAST.CDS.3090

18. 3-oxoacyl-[acyl-carrier-protein] reductase (n-C10:0) (3OAR100), EC 1.1.1.100
   3-Oxodecanoyl-[acyl-carrier protein] + proton + Nicotinamide adenine dinucleotide phosphate - reduced <-> (R)-3-Hydroxydecanoyl-[acyl-carrier protein] + Nicotinamide adenine dinucleotide phosphate  (cytosol)
   Genes: Escherichia_coli_O104_H4_str_LB226692__.RAST.CDS.4579

19. 3-hydroxyacyl-[acyl-carrier-protein] dehydratase (n-C10:0) (3HAD100), EC 4.2.1.59
   (R)-3-Hydroxydecanoyl-[acyl-carrier protein] -> Water + trans-Dec-2-enoyl-[acyl-carrier protein]  (cytosol)

20. enoyl-[acyl-carrier-protein] reductase (NADH) (n-C10:0) (EAR100x), EC 1.3.1.9
   proton + Nicotinamide adenine dinucleotide - reduced + trans-Dec-2-enoyl-[acyl-carrier protein] -> Decanoyl-ACP (n-C10:0ACP) + Nicotinamide adenine dinucleotide  (cytosol)
   Genes: Escherichia_coli_O104_H4_str_LB226692__.RAST.CDS.4326

21. 3-oxoacyl-[acyl-carrier-protein] synthase (n-C12:0) (3OAS120), EC 2.3.1.41
   Decanoyl-ACP (n-C10:0ACP) + proton + Malonyl-[acyl-carrier protein] -> 3-Oxododecanoyl-[acyl-carrier protein] + acyl carrier protein + Carbon dioxide  (cytosol)
   Genes: (Escherichia_coli_O104_H4_str_LB226692__.RAST.CDS.4577 and Escherichia_coli_O104_H4_str_LB226692__.RAST.CDS.4581) or Escherichia_coli_O104_H4_str_LB226692__.RAST.CDS.3090

22. 3-oxoacyl-[acyl-carrier-protein] reductase (n-C12:0) (3OAR120), EC 1.1.1.100
   3-Oxododecanoyl-[acyl-carrier protein] + proton + Nicotinamide adenine dinucleotide phosphate - reduced <-> (R)-3-Hydroxydodecanoyl-[acyl-carrier protein] + Nicotinamide adenine dinucleotide phosphate  (cytosol)
   Genes: Escherichia_coli_O104_H4_str_LB226692__.RAST.CDS.4579

23. 3-hydroxyacyl-[acyl-carrier-protein] dehydratase (n-C12:0) (3HAD120), EC 4.2.1.59
   (R)-3-Hydroxydodecanoyl-[acyl-carrier protein] -> Water + trans-Dodec-2-enoyl-[acyl-carrier protein]  (cytosol)

24. enoyl-[acyl-carrier-protein] reductase (NADH) (n-C12:0) (EAR120x), EC 1.3.1.9
   proton + Nicotinamide adenine dinucleotide - reduced + trans-Dodec-2-enoyl-[acyl-carrier protein] -> Dodecanoyl-ACP (n-C12:0ACP) + Nicotinamide adenine dinucleotide  (cytosol)
   Genes: Escherichia_coli_O104_H4_str_LB226692__.RAST.CDS.4326

25. 10-methyl-dodecanoyl-ACPmalonyl-[acyl-carrier-protein] C-acyltransferase (decarboxylating) (3OAS10M12), EC 2.3.1.41
   10-methyl-dodecanoyl-ACP + proton + Malonyl-[acyl-carrier protein] -> 12-methyl-3-oxo-tetra-decanoyl-ACP + acyl carrier protein + Carbon dioxide  (cytosol)
   Genes: Escherichia_coli_O104_H4_str_LB226692__.RAST.CDS.4577 and Escherichia_coli_O104_H4_str_LB226692__.RAST.CDS.4581

26. 12-methyl-3-oxo-tetra-decanoyl-ACPNADP+ oxidoreductase (3OAR12M14), EC 1.1.1.100
   12-methyl-3-oxo-tetra-decanoyl-ACP + proton + Nicotinamide adenine dinucleotide phosphate - reduced <-> 12-methyl-3-hydroxy-tetra-decanoyl-ACP + Nicotinamide adenine dinucleotide phosphate  (cytosol)
   Genes: Escherichia_coli_O104_H4_str_LB226692__.RAST.CDS.4579

27. 12-methyl-3-hydroxy-tetra-decanoyl-ACP hydro-lyase (3HAD12M14), EC 4.2.1.59
   12-methyl-3-hydroxy-tetra-decanoyl-ACP -> 12-methyl-trans-tetra-dec-2-enoyl-ACP + Water  (cytosol)

28. 12-methyl-trans-tetra-dec-2-enoyl-ACPNAD+ oxidoreductase (A-specific) (EAR12M14x), EC 1.3.1.9
   12-methyl-trans-tetra-dec-2-enoyl-ACP + proton + Nicotinamide adenine dinucleotide - reduced -> 12-methyl-tetra-decanoyl-ACP + Nicotinamide adenine dinucleotide  (cytosol)
   Genes: Escherichia_coli_O104_H4_str_LB226692__.RAST.CDS.4326

29. 12-methyl-tetra-decanoyl-ACPmalonyl-[acyl-carrier-protein] C-acyltransferase (decarboxylating) (3OAS12M14), EC 2.3.1.41
   12-methyl-tetra-decanoyl-ACP + proton + Malonyl-[acyl-carrier protein] -> 14-methyl-3-oxo-hexa-decanoyl-ACP + acyl carrier protein + Carbon dioxide  (cytosol)
   Genes: Escherichia_coli_O104_H4_str_LB226692__.RAST.CDS.4577 and Escherichia_coli_O104_H4_str_LB226692__.RAST.CDS.4581

30. 14-methyl-3-oxo-hexa-decanoyl-ACPNADP+ oxidoreductase (3OAR14M16), EC 1.1.1.100
   14-methyl-3-oxo-hexa-decanoyl-ACP + proton + Nicotinamide adenine dinucleotide phosphate - reduced <-> 14-methyl-3-hydroxy-hexa-decanoyl-ACP + Nicotinamide adenine dinucleotide phosphate  (cytosol)
   Genes: Escherichia_coli_O104_H4_str_LB226692__.RAST.CDS.4579

31. 14-methyl-3-hydroxy-hexa-decanoyl-ACP hydro-lyase (3HAD14M16), EC 4.2.1.59
   14-methyl-3-hydroxy-hexa-decanoyl-ACP -> 14-methyl-trans-hexa-dec-2-enoyl-ACP + Water  (cytosol)

32. 14-methyl-trans-hexa-dec-2-enoyl-ACPNAD+ oxidoreductase (A-specific) (EAR14M16x), EC 1.3.1.9
   14-methyl-trans-hexa-dec-2-enoyl-ACP + proton + Nicotinamide adenine dinucleotide - reduced -> 14-methyl-hexa-decanoyl-ACP + Nicotinamide adenine dinucleotide  (cytosol)
   Genes: Escherichia_coli_O104_H4_str_LB226692__.RAST.CDS.4326

33. 11-methyl-dodecanoyl-ACPmalonyl-[acyl-carrier-protein] C-acyltransferase (decarboxylating) (3OAS11M12), EC 2.3.1.41
   11-methyl-dodecanoyl-ACP + proton + Malonyl-[acyl-carrier protein] -> 13-methyl-3-oxo-tetra-decanoyl-ACP + acyl carrier protein + Carbon dioxide  (cytosol)
   Genes: Escherichia_coli_O104_H4_str_LB226692__.RAST.CDS.4581 and Escherichia_coli_O104_H4_str_LB226692__.RAST.CDS.4577

34. 13-methyl-3-oxo-tetra-decanoyl-ACPNADP+ oxidoreductase (3OAR13M14), EC 1.1.1.100
   13-methyl-3-oxo-tetra-decanoyl-ACP + proton + Nicotinamide adenine dinucleotide phosphate - reduced <-> 13-methyl-3-hydroxy-tetra-decanoyl-ACP + Nicotinamide adenine dinucleotide phosphate  (cytosol)
   Genes: Escherichia_coli_O104_H4_str_LB226692__.RAST.CDS.4579

35. 13-methyl-3-hydroxy-tetra-decanoyl-ACP hydro-lyase (3HAD13M14), EC 4.2.1.59
   13-methyl-3-hydroxy-tetra-decanoyl-ACP -> 13-methyl-trans-tetra-dec-2-enoyl-ACP + Water  (cytosol)

36. 13-methyl-trans-tetra-dec-2-enoyl-ACPNAD+ oxidoreductase (A-specific) (EAR13M14x), EC 1.3.1.9
   13-methyl-trans-tetra-dec-2-enoyl-ACP + proton + Nicotinamide adenine dinucleotide - reduced -> 13-methyl-tetra-decanoyl-ACP + Nicotinamide adenine dinucleotide  (cytosol)
   Genes: Escherichia_coli_O104_H4_str_LB226692__.RAST.CDS.4326

37. 13-methyl-tetra-decanoyl-ACPmalonyl-[acyl-carrier-protein] C-acyltransferase (decarboxylating) (3OAS13M14), EC 2.3.1.41
   13-methyl-tetra-decanoyl-ACP + proton + Malonyl-[acyl-carrier protein] -> 15-methyl-3-oxo-hexa-decanoyl-ACP + acyl carrier protein + Carbon dioxide  (cytosol)
   Genes: Escherichia_coli_O104_H4_str_LB226692__.RAST.CDS.4581 and Escherichia_coli_O104_H4_str_LB226692__.RAST.CDS.4577

38. 15-methyl-3-oxo-hexa-decanoyl-ACPNADP+ oxidoreductase (3OAR15M16), EC 1.1.1.100
   15-methyl-3-oxo-hexa-decanoyl-ACP + proton + Nicotinamide adenine dinucleotide phosphate - reduced <-> 15-methyl-3-hydroxy-hexa-decanoyl-ACP + Nicotinamide adenine dinucleotide phosphate  (cytosol)
   Genes: Escherichia_coli_O104_H4_str_LB226692__.RAST.CDS.4579

39. 15-methyl-3-hydroxy-hexa-decanoyl-ACP hydro-lyase (3HAD15M16), EC 4.2.1.59
   15-methyl-3-hydroxy-hexa-decanoyl-ACP -> 15-methyl-trans-hexa-dec-2-enoyl-ACP + Water  (cytosol)

40. 15-methyl-trans-hexa-dec-2-enoyl-ACPNAD+ oxidoreductase (A-specific) (EAR15M16x), EC 1.3.1.9
   15-methyl-trans-hexa-dec-2-enoyl-ACP + proton + Nicotinamide adenine dinucleotide - reduced -> 15-methyl-hexa-decanoyl-ACP + Nicotinamide adenine dinucleotide  (cytosol)
   Genes: Escherichia_coli_O104_H4_str_LB226692__.RAST.CDS.4326

41. 12-methyl-tridecanoyl-ACPmalonyl-[acyl-carrier-protein] C-acyltransferase (decarboxylating) (3OAS12M13), EC 2.3.1.41
   12-methyl-tridecanoyl-ACP + proton + Malonyl-[acyl-carrier protein] -> 14-methyl-3-oxo-pentadecanoyl-ACP + acyl carrier protein + Carbon dioxide  (cytosol)
   Genes: Escherichia_coli_O104_H4_str_LB226692__.RAST.CDS.4581 and Escherichia_coli_O104_H4_str_LB226692__.RAST.CDS.4577

42. 14-methyl-3-oxo-pentadecanoyl-ACPNADP+ oxidoreductase (3OAR14M15), EC 1.1.1.100
   14-methyl-3-oxo-pentadecanoyl-ACP + proton + Nicotinamide adenine dinucleotide phosphate - reduced <-> 14-methyl-3-hydroxy-pentadecanoyl-ACP + Nicotinamide adenine dinucleotide phosphate  (cytosol)
   Genes: Escherichia_coli_O104_H4_str_LB226692__.RAST.CDS.4579

43. 2-methylpropionyl-ACPmalonyl-[acyl-carrier-protein] C-acyltransferase (decarboxylating) (3OAS2M3), EC 2.3.1.41
   2-methylpropionyl-ACP,isobutyryl-ACP + proton + Malonyl-[acyl-carrier protein] -> 4-methyl-3-oxo-pentanoyl-ACP + acyl carrier protein + Carbon dioxide  (cytosol)
   Genes: Escherichia_coli_O104_H4_str_LB226692__.RAST.CDS.4577 and Escherichia_coli_O104_H4_str_LB226692__.RAST.CDS.4581

44. 4-methyl-3-oxo-pentanoyl-ACPNADP+ oxidoreductase (3OAR4M5), EC 1.1.1.100
   4-methyl-3-oxo-pentanoyl-ACP + proton + Nicotinamide adenine dinucleotide phosphate - reduced <-> 4-methyl-3-hydroxy-pentanoyl-ACP + Nicotinamide adenine dinucleotide phosphate  (cytosol)
   Genes: Escherichia_coli_O104_H4_str_LB226692__.RAST.CDS.4579

45. 3-methylbutanoyl-ACPmalonyl-[acyl-carrier-protein] C-acyltransferase (decarboxylating) (3OAS3M4), EC 2.3.1.41
   3-methylbutanoyl-ACP,isovaleryl-ACP + proton + Malonyl-[acyl-carrier protein] -> 5-methyl-3-oxo-hexanoyl-ACP + acyl carrier protein + Carbon dioxide  (cytosol)
   Genes: Escherichia_coli_O104_H4_str_LB226692__.RAST.CDS.4581 and Escherichia_coli_O104_H4_str_LB226692__.RAST.CDS.4577

46. 5-methyl-3-oxo-hexanoyl-ACPNADP+ oxidoreductase (3OAR5M6), EC 1.1.1.100
   5-methyl-3-oxo-hexanoyl-ACP + proton + Nicotinamide adenine dinucleotide phosphate - reduced <-> 5-methyl-3-hydroxy-hexanoyl-ACP + Nicotinamide adenine dinucleotide phosphate  (cytosol)
   Genes: Escherichia_coli_O104_H4_str_LB226692__.RAST.CDS.4579

47. 5-methyl-3-hydroxy-hexanoyl-ACP hydro-lyase (3HAD5M6), EC 4.2.1.59
   5-methyl-3-hydroxy-hexanoyl-ACP -> 5-methyl-trans-hex-2-enoyl-ACP + Water  (cytosol)

48. 5-methyl-trans-hex-2-enoyl-ACPNAD+ oxidoreductase (A-specific) (EAR5M6x), EC 1.3.1.9
   5-methyl-trans-hex-2-enoyl-ACP + proton + Nicotinamide adenine dinucleotide - reduced -> 5-methyl-hexanoyl-ACP + Nicotinamide adenine dinucleotide  (cytosol)
   Genes: Escherichia_coli_O104_H4_str_LB226692__.RAST.CDS.4326

49. 5-methyl-hexanoyl-ACPmalonyl-[acyl-carrier-protein] C-acyltransferase (decarboxylating) (3OAS5M6), EC 2.3.1.41
   5-methyl-hexanoyl-ACP + proton + Malonyl-[acyl-carrier protein] -> 7-methyl-3-oxo-octanoyl-ACP + acyl carrier protein + Carbon dioxide  (cytosol)
   Genes: Escherichia_coli_O104_H4_str_LB226692__.RAST.CDS.4581 and Escherichia_coli_O104_H4_str_LB226692__.RAST.CDS.4577

50. 7-methyl-3-oxo-octanoyl-ACPNADP+ oxidoreductase (3OAR7M8), EC 1.1.1.100
   7-methyl-3-oxo-octanoyl-ACP + proton + Nicotinamide adenine dinucleotide phosphate - reduced <-> 7-methyl-3-hydroxy-octanoyl-ACP + Nicotinamide adenine dinucleotide phosphate  (cytosol)
   Genes: Escherichia_coli_O104_H4_str_LB226692__.RAST.CDS.4579

51. 7-methyl-3-hydroxy-octanoyl-ACP hydro-lyase (3HAD7M8), EC 4.2.1.59
   7-methyl-3-hydroxy-octanoyl-ACP -> 7-methyl-trans-oct-2-enoyl-ACP + Water  (cytosol)

52. 7-methyl-trans-oct-2-enoyl-ACPNAD+ oxidoreductase (A-specific) (EAR7M8x), EC 1.3.1.9
   7-methyl-trans-oct-2-enoyl-ACP + proton + Nicotinamide adenine dinucleotide - reduced -> 7-methyl-octanoyl-ACP + Nicotinamide adenine dinucleotide  (cytosol)
   Genes: Escherichia_coli_O104_H4_str_LB226692__.RAST.CDS.4326

53. 7-methyl-octanoyl-ACPmalonyl-[acyl-carrier-protein] C-acyltransferase (decarboxylating) (3OAS7M8), EC 2.3.1.41
   7-methyl-octanoyl-ACP + proton + Malonyl-[acyl-carrier protein] -> 9-methyl-3-oxo-decanoyl-ACP + acyl carrier protein + Carbon dioxide  (cytosol)
   Genes: Escherichia_coli_O104_H4_str_LB226692__.RAST.CDS.4577 and Escherichia_coli_O104_H4_str_LB226692__.RAST.CDS.4581

54. 9-methyl-3-oxo-decanoyl-ACPNADP+ oxidoreductase (3OAR9M10), EC 1.1.1.100
   9-methyl-3-oxo-decanoyl-ACP + proton + Nicotinamide adenine dinucleotide phosphate - reduced <-> 9-methyl-3-hydroxy-decanoyl-ACP + Nicotinamide adenine dinucleotide phosphate  (cytosol)
   Genes: Escherichia_coli_O104_H4_str_LB226692__.RAST.CDS.4579

55. 9-methyl-3-hydroxy-decanoyl-ACP hydro-lyase (3HAD9M10), EC 4.2.1.59
   9-methyl-3-hydroxy-decanoyl-ACP -> 9-methyl-trans-dec-2-enoyl-ACP + Water  (cytosol)

56. 9-methyl-trans-dec-2-enoyl-ACPNAD+ oxidoreductase (A-specific) (EAR9M10x), EC 1.3.1.9
   9-methyl-trans-dec-2-enoyl-ACP + proton + Nicotinamide adenine dinucleotide - reduced -> 9-methyl-decanoyl-ACP + Nicotinamide adenine dinucleotide  (cytosol)
   Genes: Escherichia_coli_O104_H4_str_LB226692__.RAST.CDS.4326

57. 9-methyl-decanoyl-ACPmalonyl-[acyl-carrier-protein] C-acyltransferase (decarboxylating) (3OAS9M10), EC 2.3.1.41
   9-methyl-decanoyl-ACP + proton + Malonyl-[acyl-carrier protein] -> 11-methyl-3-oxo-dodecanoyl-ACP + acyl carrier protein + Carbon dioxide  (cytosol)
   Genes: Escherichia_coli_O104_H4_str_LB226692__.RAST.CDS.4581 and Escherichia_coli_O104_H4_str_LB226692__.RAST.CDS.4577

58. 11-methyl-3-oxo-dodecanoyl-ACPNADP+ oxidoreductase (3OAR11M12), EC 1.1.1.100
   11-methyl-3-oxo-dodecanoyl-ACP + proton + Nicotinamide adenine dinucleotide phosphate - reduced <-> 11-methyl-3-hydroxy-dodecanoyl-ACP + Nicotinamide adenine dinucleotide phosphate  (cytosol)
   Genes: Escherichia_coli_O104_H4_str_LB226692__.RAST.CDS.4579

59. 11-methyl-3-hydroxy-dodecanoyl-ACP hydro-lyase (3HAD11M12), EC 4.2.1.59
   11-methyl-3-hydroxy-dodecanoyl-ACP -> 11-methyl-trans-dodec-2-enoyl-ACP + Water  (cytosol)

60. 11-methyl-trans-dodec-2-enoyl-ACPNAD+ oxidoreductase (A-specific) (EAR11M12x), EC 1.3.1.9
   11-methyl-trans-dodec-2-enoyl-ACP + proton + Nicotinamide adenine dinucleotide - reduced -> 11-methyl-dodecanoyl-ACP + Nicotinamide adenine dinucleotide  (cytosol)
   Genes: Escherichia_coli_O104_H4_str_LB226692__.RAST.CDS.4326

61. 4-methyl-3-oxo-hexanoyl-ACPmalonyl-[acyl-carrier-protein] C-acyltransferase (decarboxylating) (3OAS4M3O6), EC 2.3.1.41
   2-methylbutanoyl-ACP,2-methylbutyryl-ACP + proton + Malonyl-[acyl-carrier protein] -> 4-methyl-3-oxo-hexanoyl-ACP + acyl carrier protein + Carbon dioxide  (cytosol)
   Genes: Escherichia_coli_O104_H4_str_LB226692__.RAST.CDS.4581 and Escherichia_coli_O104_H4_str_LB226692__.RAST.CDS.4577

62. 4-methyl-3-oxo-hexanoyl-ACPNADP+ oxidoreductase (3OAR4M6), EC 1.1.1.100
   4-methyl-3-oxo-hexanoyl-ACP + proton + Nicotinamide adenine dinucleotide phosphate - reduced <-> 4-methyl-3-hydroxy-hexanoyl-ACP + Nicotinamide adenine dinucleotide phosphate  (cytosol)
   Genes: Escherichia_coli_O104_H4_str_LB226692__.RAST.CDS.4579